One subsystem of CP014784 (sDiegoMart/coralme), a genome-scale metabolic model of an organism or community that the file does not name: 15 reactions and 15 genes.
The model file names no subsystems; reactions are grouped by the subsystem or pathway that their identifiers have in BiGG, VMH, KEGG or MetaCyc, so a group may be only a fragment of its pathway.

1. Aspartate kinase, EC 2.7.2.4
   ATP + L-Aspartate <=> ADP + 4-Phospho-L-aspartate  (cytosol)
   Genes: G_PA14_52580 [A0T30_14645]

2. Aspartate-semialdehyde dehydrogenase, EC 1.2.1.11
   Phosphate + NADP+ + L-Aspartate 4-semialdehyde <=> H+ + NADPH + 4-Phospho-L-aspartate  (cytosol)
   Genes: G_PA14_23800 [A0T30_09445]

3. Homoserine kinase, EC 2.7.1.39, 3.1.3.3
   ATP + L-Homoserine => ADP + H+ + O-Phospho-L-homoserine  (cytosol)
   Genes: G_PA14_72510 [A0T30_02405] or G_PA14_41830 [A0T30_12220]

4. Threonine synthase, EC 4.2.3.1
   H2O + O-Phospho-L-homoserine => Phosphate + L-Threonine  (cytosol)
   Genes: G_PA14_16090 [A0T30_17475]

5. Succinyl-diaminopimelate desuccinylase, EC 3.5.1.18
   H2O + N-Succinyl-LL-2,6-diaminoheptanedioate => Succinate + LL-2,6-Diaminoheptanedioate  (cytosol)
   Genes: G_PA14_49380 [A0T30_07255]

6. Diaminopimelate epimerase, EC 5.1.1.7
   LL-2,6-Diaminoheptanedioate <=> Meso-2,6-Diaminoheptanedioate  (cytosol)
   Genes: G_PA14_69690 [A0T30_00830]

7. Diaminopimelate decarboxylase, EC 4.1.1.20
   H+ + Meso-2,6-Diaminoheptanedioate => CO2 + L-Lysine  (cytosol)
   Genes: G_PA14_69670 [A0T30_00825]

8. Lysine decarboxylase, EC 4.1.1.18, 4.1.1.19
   H+ + L-Lysine => CO2 + 1,5-Diaminopentane  (cytosol)
   Genes: G_PA14_41020 [A0T30_10640]

9. Succinyldiaminopimelate transaminase, EC 2.6.1.17, 2.6.1.11
   2-Oxoglutarate + N-Succinyl-LL-2,6-diaminoheptanedioate <=> L-Glutamate + N-Succinyl-2-L-amino-6-oxoheptanedioate  (cytosol)
   Genes: G_PA14_17030 [A0T30_07315]

10. L-2-amino-3-oxobutanoate decarboxylation (spontaneous), EC 1.1.1.381
   H+ + L-2-Amino-3-oxobutanoate => CO2 + Aminoacetone  (cytosol)
   Genes: G_PA_s0001 [PA_s0001]

11. Aminopropanol dehydrogenase reversible, EC 1.1.1.75, 2.3.1.37
   H+ + NADH + Aminoacetone <=> NAD+ + 1-Aminopropan-2-ol  (cytosol)

12. Homoserine dehydrogenase (NADPH), EC 1.1.1.3
   NADP+ + L-Homoserine <=> H+ + NADPH + L-Aspartate 4-semialdehyde  (cytosol)
   Genes: G_PA14_16070 [A0T30_17480]

13. Dihydrodipicolinate synthase, EC 2.5.1.72, 4.3.3.7
   Pyruvate + L-Aspartate 4-semialdehyde => 2 H2O + H+ + 2,3-Dihydrodipicolinate  (cytosol)
   Genes: G_PA14_51270 [A0T30_16145]

14. Dihydrodipicolinate reductase (NADPH), EC 1.3.1.26, 1.17.1.8
   H+ + NADPH + 2,3-Dihydrodipicolinate => NADP+ + 2,3,4,5-Tetrahydrodipicolinate  (cytosol)
   Genes: G_PA14_62940 [A0T30_18180]

15. Tetrahydrodipicolinate succinylase, EC 2.3.1.117
   H2O + Succinyl-CoA + 2,3,4,5-Tetrahydrodipicolinate => CoA + N-Succinyl-2-L-amino-6-oxoheptanedioate  (cytosol)
   Genes: G_PA14_16950 [A0T30_07300]

Subsystem: Threonine and Lysine Metabolism